One subsystem of AGORA2 Campylobacter curvus 525 92, a genome-scale metabolic model of Campylobacter curvus 525 92, version 2.01: 4 reactions and 4 genes.

- 2-Oxoglutarate + D-alanine ⇌ D-Glutamate + Pyruvate in the cytosol. D-alanine transaminase (EC 2.6.1.21), encoded by 360105.10.peg.1181. MetaNetX MNXR629.
- D-Glutamate ⇌ L-glutamate in the cytosol. glutamate racemase (EC 5.1.1.3), encoded by 360105.8.1065.peg. MetaNetX MNXR31606.
- ATP + L-glutamate + Ammonium → ADP + L-glutamine + H+ + phosphate in the cytosol. Glutamine Synthetase (EC 6.3.1.2), encoded by 360105.8.1332_18.peg. Rhea 16172; KEGG R00253; MetaNetX MNXR100024.
- L-glutamate + H2O + NADP+ ⇌ 2-Oxoglutarate + H+ + NADPH + Ammonium in the cytosol. glutamate dehydrogenase (NADP) (EC 1.4.1.4), encoded by 360105.8.271_8.peg. MetaNetX MNXR82980.

Subsystem: Glutamate metabolism